Serratia_liquefaciens_S38_bc38_testmultiplegenomes (TheMEMOLab/SalmonMicrobialGenomeAtlas_SMGA): Porphyrin and chlorophyll metabolism
Organism: Serratia liquefaciens
23 reactions and 16 genes.
The model file names no subsystems; reactions are grouped by the subsystem or pathway that their identifiers have in BiGG, VMH, KEGG or MetaCyc, so a group may be only a fragment of its pathway.

1. 5 aminolevulinate hydro lyase adding 5 aminolevulinate and cyclizing porphobilinogen forming (R_rxn00029), EC 4.2.1.24
   2 5-Amino-4-oxopentanoate → 2 H2O + H+ + Porphobilinogen  (cytosol)
   Genes: Serratia_liquefaciens_S38_bc38__testmultiplegenomes.RAST.CDS.2770

2. porphobilinogen 4 2 carboxyethyl 3 carboxymethylpyrrol 2 ylmethyltransferase hydrolysing (R_rxn00060), EC 2.5.1.61, 4.3.1.8
   H2O + 4 Porphobilinogen → 4 Ammonium + Hydroxymethylbilane  (cytosol)
   Genes: Serratia_liquefaciens_S38_bc38__testmultiplegenomes.RAST.CDS.2856

3. Hydroxymethylbilane hydro lyasecyclizing (R_rxn02264), EC 4.2.1.75
   Hydroxymethylbilane ⇌ H2O + Uroporphyrinogen III  (cytosol)
   Genes: Serratia_liquefaciens_S38_bc38__testmultiplegenomes.RAST.CDS.2857

4. Uroporphyrinogen III carboxy lyase (R_rxn02288), EC 4.1.1.37
   4 H+ + Uroporphyrinogen III → 4 CO2 + Coproporphyrinogen III  (cytosol)
   Genes: Serratia_liquefaciens_S38_bc38__testmultiplegenomes.RAST.CDS.2732

5. Coproporphyrinogen oxygen oxidoreductasedecarboxylating (R_rxn02303), EC 1.3.3.3
   2 H+ + O2 + Coproporphyrinogen III → 2 H2O + 2 CO2 + Protoporphyrinogen IX  (cytosol)
   Genes: Serratia_liquefaciens_S38_bc38__testmultiplegenomes.RAST.CDS.4400

6. coproporphyrinogen III S adenosyl L methionine oxidoreductasedecarboxylating (R_rxn04704), EC 1.3.98.3, 1.3.99.22
   2 S-Adenosyl-L-methionine + Coproporphyrinogen III → 2 CO2 + 2 L-Methionine + Protoporphyrinogen IX + 2 5'-Deoxyadenosine  (cytosol)
   Genes: Serratia_liquefaciens_S38_bc38__testmultiplegenomes.RAST.CDS.3066

7. ATP cobIalamin Co beta adenosyltransferase (R_rxn01084), EC 2.5.1.17
   ATP + Cob(I)alamin → Inorganic triphosphate + Adenosylcobalamin  (cytosol)
   Genes: Serratia_liquefaciens_S38_bc38__testmultiplegenomes.RAST.CDS.205

8. S 4 Amino 5 oxopentanoate 4 5 aminomutase (R_rxn01629), EC 5.4.3.8
   5-Amino-4-oxopentanoate ⇌ L-Glutamate 1-semialdehyde  (cytosol)
   Genes: Serratia_liquefaciens_S38_bc38__testmultiplegenomes.RAST.CDS.2285

9. S Adenosyl L methionine uroporphyrin III C methyltransferase (R_rxn02056), EC 4.99.1.4
   2 H+ + Siroheme ⇌ Fe2+ + Sirohydrochlorin  (cytosol)
   Genes: Serratia_liquefaciens_S38_bc38__testmultiplegenomes.RAST.CDS.3345 or Serratia_liquefaciens_S38_bc38__testmultiplegenomes.RAST.CDS.2252

10. FeII oxygen oxidoreductase (R_rxn00056), EC 1.16.3.1
   4 H+ + O2 + 4 Fe2+ → 2 H2O + 4 Iron (Fe3+)  (cytosol)
   Genes: Serratia_liquefaciens_S38_bc38__testmultiplegenomes.RAST.CDS.3390

11. protoheme ferro lyase protoporphyrin forming (R_rxn00224), EC 4.99.1.1
   Fe2+ + Protoporphyrin ⇌ 2 H+ + Protoheme  (cytosol)
   Genes: Serratia_liquefaciens_S38_bc38__testmultiplegenomes.RAST.CDS.5026 or Serratia_liquefaciens_S38_bc38__testmultiplegenomes.RAST.CDS.1936

12. protoheme IX farnesyltransferase (R_rxn05120), EC 2.5.1.-
   H2O + Protoheme + Farnesyl diphosphate → H+ + Diphosphate + Heme O  (cytosol)
   Genes: Serratia_liquefaciens_S38_bc38__testmultiplegenomes.RAST.CDS.2001

13. S Adenosyl L methionine uroporphyrin III C methyltransferase (R_rxn02774), EC 1.3.1.76
   NAD+ + Dihydrosirohydrochlorin ⇌ 2 H+ + NADH + Sirohydrochlorin  (cytosol)
   Genes: Serratia_liquefaciens_S38_bc38__testmultiplegenomes.RAST.CDS.2252 or Serratia_liquefaciens_S38_bc38__testmultiplegenomes.RAST.CDS.3345

14. Nicotinate nucleotide dimethylbenzimidazole phospho D ribosyltransferase (R_rxn02897), EC 2.4.2.21
   Nicotinate D-ribonucleotide + 5,6-Dimethylbenzimidazole → H+ + Nicotinate + N1-(5-Phospho-alpha-D-ribosyl)-5,6-dimethylbenzimidazole  (cytosol)
   Genes: unknown gene

15. R04594 (R_rxn03150), EC 3.1.3.73
   H2O + N1-(5-Phospho-alpha-D-ribosyl)-5,6-dimethylbenzimidazole → Phosphate + N1-(alpha-D-ribosyl)-5,6-dimethylbenzimidazole  (cytosol)
   Genes: unknown gene

16. R05223 (R_rxn03538), EC 2.7.8.26
   N1-(alpha-D-ribosyl)-5,6-dimethylbenzimidazole + Adenosine-GDP-cobinamide → H+ + GMP + Adenosylcobalamin  (cytosol)
   Genes: unknown gene

17. Uroporphyrinogen I carboxy lyase (R_rxn03384), EC 4.1.1.37
   4 H+ + Uroporphyrinogen I(8-) → 4 CO2 + Coproporphyrinogen I  (cytosol)
   Genes: Serratia_liquefaciens_S38_bc38__testmultiplegenomes.RAST.CDS.2732

18. ATP cobinamide Cobeta adenosyltransferase (R_rxn05029), EC 2.5.1.17
   ATP + H+ + Cobinamide → Inorganic triphosphate + Adenosyl cobinamide  (cytosol)
   Genes: Serratia_liquefaciens_S38_bc38__testmultiplegenomes.RAST.CDS.205

19. R05221 (R_rxn03536), EC 2.7.1.156
   ATP + Adenosyl cobinamide → H+ + ADP + Adenosyl cobinamide phosphate  (cytosol)
   Genes: Serratia_liquefaciens_S38_bc38__testmultiplegenomes.RAST.CDS.1028

20. R05222 (R_rxn03537), EC 2.7.7.62
   GTP + Adenosyl cobinamide phosphate → H+ + Diphosphate + Adenosine-GDP-cobinamide  (cytosol)
   Genes: unknown gene

21. R06558 (R_rxn04413), EC 2.7.1.156
   GTP + Adenosyl cobinamide → H+ + GDP + Adenosyl cobinamide phosphate  (cytosol)
   Genes: Serratia_liquefaciens_S38_bc38__testmultiplegenomes.RAST.CDS.1028

22. cobIIyrinic acid a c diamide FMN oxidoreductase (R_rxn11650), EC 1.16.8.1
   Reduced FMN + 2 Cob(II)yrinate a,c diamide ⇌ 3 H+ + FMN + 2 Cob(I)yrinate a,c diamide  (cytosol)
   Genes: Serratia_liquefaciens_S38_bc38__testmultiplegenomes.RAST.CDS.2435

23. ATP cobIyrinic acid a c diamide Cobeta adenosyltransferase (R_rxn03535), EC 2.5.1.17
   ATP + H+ + Cob(I)yrinate a,c diamide → Inorganic triphosphate + Adenosyl cobyrinate diamide  (cytosol)
   Genes: Serratia_liquefaciens_S38_bc38__testmultiplegenomes.RAST.CDS.205

Genes: Serratia_liquefaciens_S38_bc38__testmultiplegenomes.RAST.CDS.2770, Serratia_liquefaciens_S38_bc38__testmultiplegenomes.RAST.CDS.3390, Serratia_liquefaciens_S38_bc38__testmultiplegenomes.RAST.CDS.2856, Serratia_liquefaciens_S38_bc38__testmultiplegenomes.RAST.CDS.5026, Serratia_liquefaciens_S38_bc38__testmultiplegenomes.RAST.CDS.1936, Serratia_liquefaciens_S38_bc38__testmultiplegenomes.RAST.CDS.205, Serratia_liquefaciens_S38_bc38__testmultiplegenomes.RAST.CDS.2285, Serratia_liquefaciens_S38_bc38__testmultiplegenomes.RAST.CDS.3345, Serratia_liquefaciens_S38_bc38__testmultiplegenomes.RAST.CDS.2252, Serratia_liquefaciens_S38_bc38__testmultiplegenomes.RAST.CDS.2857, Serratia_liquefaciens_S38_bc38__testmultiplegenomes.RAST.CDS.2732, Serratia_liquefaciens_S38_bc38__testmultiplegenomes.RAST.CDS.4400, Serratia_liquefaciens_S38_bc38__testmultiplegenomes.RAST.CDS.1028, Serratia_liquefaciens_S38_bc38__testmultiplegenomes.RAST.CDS.3066, Serratia_liquefaciens_S38_bc38__testmultiplegenomes.RAST.CDS.2001, Serratia_liquefaciens_S38_bc38__testmultiplegenomes.RAST.CDS.2435